Estrogen metabolism in an organism that the file does not name (part 3 of 6)
Subsystem of ecMouseGEM (ecModels, model), a genome-scale metabolic model of an organism that the file does not name. It holds 1202 reactions and 62 genes.

reaction | equation | compartment | EC | gene rule | PMID
MA-R02043No17: (No17) | 0.00010808 prot_Q64464 [cytosol] + pmet_MA-R02043 [endoplasmic reticulum] -> 2-hydroxyestradiol-17beta [endoplasmic reticulum] + H2O [endoplasmic reticulum] + NADP+ [endoplasmic reticulum] | several | - | Cyp2j6 | -
MA-R02043No18: (No18) | 0.00010808 prot_O09158 [cytosol] + pmet_MA-R02043 [endoplasmic reticulum] -> 2-hydroxyestradiol-17beta [endoplasmic reticulum] + H2O [endoplasmic reticulum] + NADP+ [endoplasmic reticulum] | several | - | - | -
MA-R02043No19: (No19) | 0.00010808 prot_Q64462 [cytosol] + pmet_MA-R02043 [endoplasmic reticulum] -> 2-hydroxyestradiol-17beta [endoplasmic reticulum] + H2O [endoplasmic reticulum] + NADP+ [endoplasmic reticulum] | several | - | Cyp2s1 | -
MA-R02043No20: (No20) | 0.00010808 prot_Q9EP75 [cytosol] + pmet_MA-R02043 [endoplasmic reticulum] -> 2-hydroxyestradiol-17beta [endoplasmic reticulum] + H2O [endoplasmic reticulum] + NADP+ [endoplasmic reticulum] | several | - | Cyp2u1 | -
MA-R02043No21: (No21) | 0.00010808 prot_Q6A152 [cytosol] + pmet_MA-R02043 [endoplasmic reticulum] -> 2-hydroxyestradiol-17beta [endoplasmic reticulum] + H2O [endoplasmic reticulum] + NADP+ [endoplasmic reticulum] | several | - | Cyp3a13 | -
MA-R02047No1: (No1) | estradiol-17beta [endoplasmic reticulum] + H+ [endoplasmic reticulum] + NADPH [endoplasmic reticulum] + O2 [endoplasmic reticulum] + 0.00010808 prot_Q64464 [cytosol] -> 4-hydroxy-17beta-estradiol [endoplasmic reticulum] + H2O [endoplasmic reticulum] + NADP+ [endoplasmic reticulum] | several | - | Cyp3a13 | -
MA-R02050No1: (No1) | estrone [lysosome] + H+ [lysosome] + NADPH [lysosome] + O2 [lysosome] + 0.00010808 prot_Q64464 [cytosol] -> 4-hydroxyestrone [lysosome] + H2O [lysosome] + NADP+ [lysosome] | several | - | Cyp3a13 | -
arm_MA-R02077: (arm) | 4-hydroxyestrone + H+ + H2O2 -> pmet_MA-R02077 | lysosome | - | Epx or Lpo or Mpo or Prdx6 or Tpo | -
MA-R02077No1: (No1) | 2.0425e-05 prot_P49290 [cytosol] + pmet_MA-R02077 [lysosome] -> estrone-3,4-semiquinone [lysosome] + 2 H2O [lysosome] | several | - | Epx | -
arm_MA-R02077_REV: (reversible) (arm) | estrone-3,4-semiquinone + 2 H2O -> pmet_MA-R02077_REV | lysosome | - | Epx or Lpo or Mpo or Prdx6 or Tpo | -
MA-R02077_REVNo1: (reversible) (No1) | 2.0425e-05 prot_P49290 [cytosol] + pmet_MA-R02077_REV [lysosome] -> 4-hydroxyestrone [lysosome] + H+ [lysosome] + H2O2 [lysosome] | several | - | Epx | -
MA-R02077_REVNo2: (reversible) (No2) | 8.6806e-07 prot_P11247 [cytosol] + pmet_MA-R02077_REV [lysosome] -> 4-hydroxyestrone [lysosome] + H+ [lysosome] + H2O2 [lysosome] | several | - | Mpo | -
MA-R02077_REVNo3: (reversible) (No3) | 0.0011111 prot_P99029 [cytosol] + pmet_MA-R02077_REV [lysosome] -> 4-hydroxyestrone [lysosome] + H+ [lysosome] + H2O2 [lysosome] | several | - | Prdx6 | -
MA-R02077_REVNo4: (reversible) (No4) | 8.0283e-06 prot_P35419 [cytosol] + pmet_MA-R02077_REV [lysosome] -> 4-hydroxyestrone [lysosome] + H+ [lysosome] + H2O2 [lysosome] | several | - | Tpo | -
MA-R02077No2: (No2) | 8.6806e-07 prot_P11247 [cytosol] + pmet_MA-R02077 [lysosome] -> estrone-3,4-semiquinone [lysosome] + 2 H2O [lysosome] | several | - | Mpo | -
MA-R02077No3: (No3) | 0.0027778 prot_P99029 [cytosol] + pmet_MA-R02077 [lysosome] -> estrone-3,4-semiquinone [lysosome] + 2 H2O [lysosome] | several | - | Prdx6 | -
MA-R02077No4: (No4) | 8.0283e-06 prot_P35419 [cytosol] + pmet_MA-R02077 [lysosome] -> estrone-3,4-semiquinone [lysosome] + 2 H2O [lysosome] | several | - | Tpo | -
MA-R02051No1: (No1) | estrone [endoplasmic reticulum] + H+ [endoplasmic reticulum] + NADPH [endoplasmic reticulum] + O2 [endoplasmic reticulum] + 0.00010808 prot_Q64464 [cytosol] -> 4-hydroxyestrone [endoplasmic reticulum] + H2O [endoplasmic reticulum] + NADP+ [endoplasmic reticulum] | several | - | Cyp3a13 | -
arm_MA-R02078: (arm) | 4-hydroxyestrone + H+ + H2O2 -> pmet_MA-R02078 | endoplasmic reticulum | - | Epx or Lpo or Mpo or Prdx6 or Tpo | -
MA-R02078No1: (No1) | 2.0425e-05 prot_P49290 [cytosol] + pmet_MA-R02078 [endoplasmic reticulum] -> estrone-3,4-semiquinone [endoplasmic reticulum] + 2 H2O [endoplasmic reticulum] | several | - | Epx | -
arm_MA-R02078_REV: (reversible) (arm) | estrone-3,4-semiquinone + 2 H2O -> pmet_MA-R02078_REV | endoplasmic reticulum | - | Epx or Lpo or Mpo or Prdx6 or Tpo | -
MA-R02078_REVNo1: (reversible) (No1) | 2.0425e-05 prot_P49290 [cytosol] + pmet_MA-R02078_REV [endoplasmic reticulum] -> 4-hydroxyestrone [endoplasmic reticulum] + H+ [endoplasmic reticulum] + H2O2 [endoplasmic reticulum] | several | - | Epx | -
MA-R02078_REVNo2: (reversible) (No2) | 8.6806e-07 prot_P11247 [cytosol] + pmet_MA-R02078_REV [endoplasmic reticulum] -> 4-hydroxyestrone [endoplasmic reticulum] + H+ [endoplasmic reticulum] + H2O2 [endoplasmic reticulum] | several | - | Mpo | -
MA-R02078_REVNo3: (reversible) (No3) | 0.0011111 prot_P99029 [cytosol] + pmet_MA-R02078_REV [endoplasmic reticulum] -> 4-hydroxyestrone [endoplasmic reticulum] + H+ [endoplasmic reticulum] + H2O2 [endoplasmic reticulum] | several | - | Prdx6 | -
MA-R02078_REVNo4: (reversible) (No4) | 8.0283e-06 prot_P35419 [cytosol] + pmet_MA-R02078_REV [endoplasmic reticulum] -> 4-hydroxyestrone [endoplasmic reticulum] + H+ [endoplasmic reticulum] + H2O2 [endoplasmic reticulum] | several | - | Tpo | -
MA-R02078No2: (No2) | 8.6806e-07 prot_P11247 [cytosol] + pmet_MA-R02078 [endoplasmic reticulum] -> estrone-3,4-semiquinone [endoplasmic reticulum] + 2 H2O [endoplasmic reticulum] | several | - | Mpo | -
MA-R02078No3: (No3) | 0.0027778 prot_P99029 [cytosol] + pmet_MA-R02078 [endoplasmic reticulum] -> estrone-3,4-semiquinone [endoplasmic reticulum] + 2 H2O [endoplasmic reticulum] | several | - | Prdx6 | -
MA-R02078No4: (No4) | 8.0283e-06 prot_P35419 [cytosol] + pmet_MA-R02078 [endoplasmic reticulum] -> estrone-3,4-semiquinone [endoplasmic reticulum] + 2 H2O [endoplasmic reticulum] | several | - | Tpo | -
arm_MA-R02054: (arm) | estrone + H+ + NADPH + O2 -> pmet_MA-R02054 | endoplasmic reticulum | - | Cyp19a1 or Cyp1a1 or Cyp1a2 or Cyp1b1 or Cyp2a4 or Cyp2b13 or Cyp2b19 or Cyp2b9 or Cyp2c29 or Cyp2c38 or Cyp2c39 or Cyp2c55 or Cyp2c65 or Cyp2c66 or Cyp2d22 or Cyp2e1 or Cyp2f2 or Cyp2j6 or Cyp2j9 or Cyp2s1 or Cyp2u1 or Cyp3a13 or Cyp3a25 or Cyp3a57 or Cyp3a59 or Cyp4b1 or Cyp4f14 or Cyp4x1 | -
MA-R02054No1: (No1) | 0.00010808 prot_P28649 [cytosol] + pmet_MA-R02054 [endoplasmic reticulum] -> 16alpha-hydroxyestrone [endoplasmic reticulum] + H2O [endoplasmic reticulum] + NADP+ [endoplasmic reticulum] | several | - | Cyp19a1 | -
MA-R02054No2: (No2) | 0.00010808 prot_P00184 [cytosol] + pmet_MA-R02054 [endoplasmic reticulum] -> 16alpha-hydroxyestrone [endoplasmic reticulum] + H2O [endoplasmic reticulum] + NADP+ [endoplasmic reticulum] | several | - | Cyp1a1 | -
MA-R02054No3: (No3) | 0.00010808 prot_P00186 [cytosol] + pmet_MA-R02054 [endoplasmic reticulum] -> 16alpha-hydroxyestrone [endoplasmic reticulum] + H2O [endoplasmic reticulum] + NADP+ [endoplasmic reticulum] | several | - | Cyp1a2 | -
MA-R02054No4: (No4) | 0.00010808 prot_Q64429 [cytosol] + pmet_MA-R02054 [endoplasmic reticulum] -> 16alpha-hydroxyestrone [endoplasmic reticulum] + H2O [endoplasmic reticulum] + NADP+ [endoplasmic reticulum] | several | - | Cyp1b1 | -
MA-R02054No5: (No5) | 0.00010808 prot_P15392 [cytosol] + pmet_MA-R02054 [endoplasmic reticulum] -> 16alpha-hydroxyestrone [endoplasmic reticulum] + H2O [endoplasmic reticulum] + NADP+ [endoplasmic reticulum] | several | - | Cyp2a4 | -
MA-R02054No6: (No6) | 0.00010808 prot_O55071 [cytosol] + pmet_MA-R02054 [endoplasmic reticulum] -> 16alpha-hydroxyestrone [endoplasmic reticulum] + H2O [endoplasmic reticulum] + NADP+ [endoplasmic reticulum] | several | - | Cyp2b19 | -
MA-R02054No7: (No7) | 0.00010808 prot_P12790 [cytosol] + pmet_MA-R02054 [endoplasmic reticulum] -> 16alpha-hydroxyestrone [endoplasmic reticulum] + H2O [endoplasmic reticulum] + NADP+ [endoplasmic reticulum] | several | - | Cyp2b9 | -
MA-R02054No8: (No8) | 0.00010808 prot_Q64458 [cytosol] + pmet_MA-R02054 [endoplasmic reticulum] -> 16alpha-hydroxyestrone [endoplasmic reticulum] + H2O [endoplasmic reticulum] + NADP+ [endoplasmic reticulum] | several | - | Cyp2c29 | -
MA-R02054No9: (No9) | 0.00010808 prot_P56655 [cytosol] + pmet_MA-R02054 [endoplasmic reticulum] -> 16alpha-hydroxyestrone [endoplasmic reticulum] + H2O [endoplasmic reticulum] + NADP+ [endoplasmic reticulum] | several | - | Cyp2c38 | -
MA-R02054No10: (No10) | 0.00010808 prot_P56656 [cytosol] + pmet_MA-R02054 [endoplasmic reticulum] -> 16alpha-hydroxyestrone [endoplasmic reticulum] + H2O [endoplasmic reticulum] + NADP+ [endoplasmic reticulum] | several | - | Cyp2c39 | -
MA-R02054No11: (No11) | 0.00010808 prot_Q9D816 [cytosol] + pmet_MA-R02054 [endoplasmic reticulum] -> 16alpha-hydroxyestrone [endoplasmic reticulum] + H2O [endoplasmic reticulum] + NADP+ [endoplasmic reticulum] | several | - | Cyp2c55 | -
MA-R02054No12: (No12) | 1.177e-05 prot_Q05421 [cytosol] + pmet_MA-R02054 [endoplasmic reticulum] -> 16alpha-hydroxyestrone [endoplasmic reticulum] + H2O [endoplasmic reticulum] + NADP+ [endoplasmic reticulum] | several | - | - | -
MA-R02054No13: (No13) | 0.00010808 prot_P33267 [cytosol] + pmet_MA-R02054 [endoplasmic reticulum] -> 16alpha-hydroxyestrone [endoplasmic reticulum] + H2O [endoplasmic reticulum] + NADP+ [endoplasmic reticulum] | several | - | - | -
MA-R02054No14: (No14) | 0.00010808 prot_O54750 [cytosol] + pmet_MA-R02054 [endoplasmic reticulum] -> 16alpha-hydroxyestrone [endoplasmic reticulum] + H2O [endoplasmic reticulum] + NADP+ [endoplasmic reticulum] | several | - | - | -
MA-R02054No15: (No15) | 4.6764e-06 prot_Q9DBX6 [cytosol] + pmet_MA-R02054 [endoplasmic reticulum] -> 16alpha-hydroxyestrone [endoplasmic reticulum] + H2O [endoplasmic reticulum] + NADP+ [endoplasmic reticulum] | several | - | Cyp2e1 | -
MA-R02054No16: (No16) | 0.00010808 prot_Q9CX98 [cytosol] + pmet_MA-R02054 [endoplasmic reticulum] -> 16alpha-hydroxyestrone [endoplasmic reticulum] + H2O [endoplasmic reticulum] + NADP+ [endoplasmic reticulum] | several | - | Cyp2f2 | -
MA-R02054No17: (No17) | 0.00010808 prot_Q64464 [cytosol] + pmet_MA-R02054 [endoplasmic reticulum] -> 16alpha-hydroxyestrone [endoplasmic reticulum] + H2O [endoplasmic reticulum] + NADP+ [endoplasmic reticulum] | several | - | Cyp2j6 | -
MA-R02054No18: (No18) | 0.00010808 prot_O09158 [cytosol] + pmet_MA-R02054 [endoplasmic reticulum] -> 16alpha-hydroxyestrone [endoplasmic reticulum] + H2O [endoplasmic reticulum] + NADP+ [endoplasmic reticulum] | several | - | - | -
MA-R02054No19: (No19) | 0.00010808 prot_Q64462 [cytosol] + pmet_MA-R02054 [endoplasmic reticulum] -> 16alpha-hydroxyestrone [endoplasmic reticulum] + H2O [endoplasmic reticulum] + NADP+ [endoplasmic reticulum] | several | - | Cyp2s1 | -
MA-R02054No20: (No20) | 0.00010808 prot_Q9EP75 [cytosol] + pmet_MA-R02054 [endoplasmic reticulum] -> 16alpha-hydroxyestrone [endoplasmic reticulum] + H2O [endoplasmic reticulum] + NADP+ [endoplasmic reticulum] | several | - | Cyp2u1 | -
MA-R02054No21: (No21) | 0.00010808 prot_Q6A152 [cytosol] + pmet_MA-R02054 [endoplasmic reticulum] -> 16alpha-hydroxyestrone [endoplasmic reticulum] + H2O [endoplasmic reticulum] + NADP+ [endoplasmic reticulum] | several | - | Cyp3a13 | -
MA-R02056No1: (No1) | estrone [lysosome] + H+ [lysosome] + NADPH [lysosome] + O2 [lysosome] + 0.00010808 prot_Q64464 [cytosol] -> 2-hydroxyestrone [lysosome] + H2O [lysosome] + NADP+ [lysosome] | several | - | Cyp3a13 | -
arm_MA-R02062: (arm) | 2-hydroxyestrone + H+ + H2O2 -> pmet_MA-R02062 | lysosome | - | Epx or Lpo or Mpo or Prdx6 or Tpo | -
MA-R02062No1: (No1) | 2.0425e-05 prot_P49290 [cytosol] + pmet_MA-R02062 [lysosome] -> estrone-2,3-semiquinone [lysosome] + 2 H2O [lysosome] | several | - | Epx | -
arm_MA-R02062_REV: (reversible) (arm) | estrone-2,3-semiquinone + 2 H2O -> pmet_MA-R02062_REV | lysosome | - | Epx or Lpo or Mpo or Prdx6 or Tpo | -
MA-R02062_REVNo1: (reversible) (No1) | 2.0425e-05 prot_P49290 [cytosol] + pmet_MA-R02062_REV [lysosome] -> 2-hydroxyestrone [lysosome] + H+ [lysosome] + H2O2 [lysosome] | several | - | Epx | -
MA-R02062_REVNo2: (reversible) (No2) | 8.6806e-07 prot_P11247 [cytosol] + pmet_MA-R02062_REV [lysosome] -> 2-hydroxyestrone [lysosome] + H+ [lysosome] + H2O2 [lysosome] | several | - | Mpo | -
MA-R02062_REVNo3: (reversible) (No3) | 0.0011111 prot_P99029 [cytosol] + pmet_MA-R02062_REV [lysosome] -> 2-hydroxyestrone [lysosome] + H+ [lysosome] + H2O2 [lysosome] | several | - | Prdx6 | -
MA-R02062_REVNo4: (reversible) (No4) | 8.0283e-06 prot_P35419 [cytosol] + pmet_MA-R02062_REV [lysosome] -> 2-hydroxyestrone [lysosome] + H+ [lysosome] + H2O2 [lysosome] | several | - | Tpo | -
MA-R02062No2: (No2) | 8.6806e-07 prot_P11247 [cytosol] + pmet_MA-R02062 [lysosome] -> estrone-2,3-semiquinone [lysosome] + 2 H2O [lysosome] | several | - | Mpo | -
MA-R02062No3: (No3) | 0.0027778 prot_P99029 [cytosol] + pmet_MA-R02062 [lysosome] -> estrone-2,3-semiquinone [lysosome] + 2 H2O [lysosome] | several | - | Prdx6 | -
MA-R02062No4: (No4) | 8.0283e-06 prot_P35419 [cytosol] + pmet_MA-R02062 [lysosome] -> estrone-2,3-semiquinone [lysosome] + 2 H2O [lysosome] | several | - | Tpo | -
MA-R02057No1: (No1) | estrone [endoplasmic reticulum] + H+ [endoplasmic reticulum] + NADPH [endoplasmic reticulum] + O2 [endoplasmic reticulum] + 0.00010808 prot_Q64464 [cytosol] -> 2-hydroxyestrone [endoplasmic reticulum] + H2O [endoplasmic reticulum] + NADP+ [endoplasmic reticulum] | several | - | Cyp3a13 | -
arm_MA-R02059: (arm) | 2-hydroxyestrone + SAM -> pmet_MA-R02059 | endoplasmic reticulum | - | Comt or Tomt | -
MA-R02059No1: (No1) | 0.00028058 prot_O88587 [cytosol] + pmet_MA-R02059 [endoplasmic reticulum] -> 2-methoxyestrone [endoplasmic reticulum] + H+ [endoplasmic reticulum] + SAH [endoplasmic reticulum] | several | - | Comt | -
arm_MA-R02059_REV: (reversible) (arm) | 2-methoxyestrone + H+ + SAH -> pmet_MA-R02059_REV | endoplasmic reticulum | - | Comt or Tomt | -
MA-R02059_REVNo1: (reversible) (No1) | 0.00028058 prot_O88587 [cytosol] + pmet_MA-R02059_REV [endoplasmic reticulum] -> 2-hydroxyestrone [endoplasmic reticulum] + SAM [endoplasmic reticulum] | several | - | Comt | -
arm_MA-R02063: (arm) | 2-hydroxyestrone + H+ + H2O2 -> pmet_MA-R02063 | endoplasmic reticulum | - | Epx or Lpo or Mpo or Prdx6 or Tpo | -
MA-R02063No1: (No1) | 2.0425e-05 prot_P49290 [cytosol] + pmet_MA-R02063 [endoplasmic reticulum] -> estrone-2,3-semiquinone [endoplasmic reticulum] + 2 H2O [endoplasmic reticulum] | several | - | Epx | -
arm_MA-R02063_REV: (reversible) (arm) | estrone-2,3-semiquinone + 2 H2O -> pmet_MA-R02063_REV | endoplasmic reticulum | - | Epx or Lpo or Mpo or Prdx6 or Tpo | -
MA-R02063_REVNo1: (reversible) (No1) | 2.0425e-05 prot_P49290 [cytosol] + pmet_MA-R02063_REV [endoplasmic reticulum] -> 2-hydroxyestrone [endoplasmic reticulum] + H+ [endoplasmic reticulum] + H2O2 [endoplasmic reticulum] | several | - | Epx | -
MA-R02063_REVNo2: (reversible) (No2) | 8.6806e-07 prot_P11247 [cytosol] + pmet_MA-R02063_REV [endoplasmic reticulum] -> 2-hydroxyestrone [endoplasmic reticulum] + H+ [endoplasmic reticulum] + H2O2 [endoplasmic reticulum] | several | - | Mpo | -
MA-R02063_REVNo3: (reversible) (No3) | 0.0011111 prot_P99029 [cytosol] + pmet_MA-R02063_REV [endoplasmic reticulum] -> 2-hydroxyestrone [endoplasmic reticulum] + H+ [endoplasmic reticulum] + H2O2 [endoplasmic reticulum] | several | - | Prdx6 | -
MA-R02063_REVNo4: (reversible) (No4) | 8.0283e-06 prot_P35419 [cytosol] + pmet_MA-R02063_REV [endoplasmic reticulum] -> 2-hydroxyestrone [endoplasmic reticulum] + H+ [endoplasmic reticulum] + H2O2 [endoplasmic reticulum] | several | - | Tpo | -
MA-R02063No2: (No2) | 8.6806e-07 prot_P11247 [cytosol] + pmet_MA-R02063 [endoplasmic reticulum] -> estrone-2,3-semiquinone [endoplasmic reticulum] + 2 H2O [endoplasmic reticulum] | several | - | Mpo | -
MA-R02063No3: (No3) | 0.0027778 prot_P99029 [cytosol] + pmet_MA-R02063 [endoplasmic reticulum] -> estrone-2,3-semiquinone [endoplasmic reticulum] + 2 H2O [endoplasmic reticulum] | several | - | Prdx6 | -
MA-R02063No4: (No4) | 8.0283e-06 prot_P35419 [cytosol] + pmet_MA-R02063 [endoplasmic reticulum] -> estrone-2,3-semiquinone [endoplasmic reticulum] + 2 H2O [endoplasmic reticulum] | several | - | Tpo | -
MA-R02059_REVNo2: (reversible) (No2) | 0.00028058 prot_A1Y9I9 [cytosol] + pmet_MA-R02059_REV [endoplasmic reticulum] -> 2-hydroxyestrone [endoplasmic reticulum] + SAM [endoplasmic reticulum] | several | - | Tomt | -
MA-R02059No2: (No2) | 0.00028058 prot_A1Y9I9 [cytosol] + pmet_MA-R02059 [endoplasmic reticulum] -> 2-methoxyestrone [endoplasmic reticulum] + H+ [endoplasmic reticulum] + SAH [endoplasmic reticulum] | several | - | Tomt | -
arm_MA-R02069: (arm) | 2-hydroxyestrone-1-S-glutathione -> pmet_MA-R02069 | mitochondria | - | Gsta1 or Gsta2 or Gstk1 or Gstm2 or Gstm4 or Gstm5 or Gstm7 or Gsto1 or Gsto2 or Gstp1 or Gstp2 or Gstt2 or Gstz1 or Hpgds or Mgst1 or Mgst2 or Mgst3 | -
MA-R02069No1: (No1) | 1.2151e-07 prot_P13745 [cytosol] + pmet_MA-R02069 [mitochondria] -> estrone-2,3-quinone [mitochondria] + GSH [mitochondria] | several | - | Gsta1 | -
arm_MA-R02069_REV: (reversible) (arm) | estrone-2,3-quinone + GSH -> pmet_MA-R02069_REV | mitochondria | - | Gsta1 or Gsta2 or Gstk1 or Gstm2 or Gstm4 or Gstm5 or Gstm7 or Gsto1 or Gsto2 or Gstp1 or Gstp2 or Gstt2 or Gstz1 or Hpgds or Mgst1 or Mgst2 or Mgst3 | -
MA-R02069_REVNo1: (reversible) (No1) | 2.0276e-07 prot_P13745 [cytosol] + pmet_MA-R02069_REV [mitochondria] -> 2-hydroxyestrone-1-S-glutathione [mitochondria] | several | - | Gsta1 | -
MA-R02069_REVNo2: (reversible) (No2) | 2.0276e-07 prot_P10648 [cytosol] + pmet_MA-R02069_REV [mitochondria] -> 2-hydroxyestrone-1-S-glutathione [mitochondria] | several | - | Gsta2 | -
MA-R02069_REVNo3: (reversible) (No3) | 2.0276e-07 prot_Q9DCM2 [cytosol] + pmet_MA-R02069_REV [mitochondria] -> 2-hydroxyestrone-1-S-glutathione [mitochondria] | several | - | Gstk1 | -
MA-R02069_REVNo4: (reversible) (No4) | 2.0276e-07 prot_P15626 [cytosol] + pmet_MA-R02069_REV [mitochondria] -> 2-hydroxyestrone-1-S-glutathione [mitochondria] | several | - | Gstm2 | -
MA-R02069_REVNo5: (reversible) (No5) | 2.0276e-07 prot_Q8R5I6 [cytosol] + pmet_MA-R02069_REV [mitochondria] -> 2-hydroxyestrone-1-S-glutathione [mitochondria] | several | - | Gstm4 | -
MA-R02069_REVNo6: (reversible) (No6) | 2.0276e-07 prot_O35660 [cytosol] + pmet_MA-R02069_REV [mitochondria] -> 2-hydroxyestrone-1-S-glutathione [mitochondria] | several | - | Gstm5 | -
MA-R02069_REVNo7: (reversible) (No7) | 2.0276e-07 prot_O09131 [cytosol] + pmet_MA-R02069_REV [mitochondria] -> 2-hydroxyestrone-1-S-glutathione [mitochondria] | several | - | Gstm7 | -
MA-R02069_REVNo8: (reversible) (No8) | 2.0276e-07 prot_Q8K2Q2 [cytosol] + pmet_MA-R02069_REV [mitochondria] -> 2-hydroxyestrone-1-S-glutathione [mitochondria] | several | - | Gsto1 | -
MA-R02069_REVNo9: (reversible) (No9) | 2.0276e-07 prot_P19157 [cytosol] + pmet_MA-R02069_REV [mitochondria] -> 2-hydroxyestrone-1-S-glutathione [mitochondria] | several | - | Gsto2 | -
MA-R02069_REVNo10: (reversible) (No10) | 2.0276e-07 prot_P46425 [cytosol] + pmet_MA-R02069_REV [mitochondria] -> 2-hydroxyestrone-1-S-glutathione [mitochondria] | several | - | Gstp1 | -
MA-R02069_REVNo11: (reversible) (No11) | 2.0276e-07 prot_Q61133 [cytosol] + pmet_MA-R02069_REV [mitochondria] -> 2-hydroxyestrone-1-S-glutathione [mitochondria] | several | - | Gstp2 | -
MA-R02069_REVNo12: (reversible) (No12) | 2.0276e-07 prot_Q9WVL0 [cytosol] + pmet_MA-R02069_REV [mitochondria] -> 2-hydroxyestrone-1-S-glutathione [mitochondria] | several | - | Gstt2 | -
MA-R02069_REVNo13: (reversible) (No13) | 2.0276e-07 prot_Q9JHF7 [cytosol] + pmet_MA-R02069_REV [mitochondria] -> 2-hydroxyestrone-1-S-glutathione [mitochondria] | several | - | Gstz1 | -
MA-R02069_REVNo14: (reversible) (No14) | 2.0276e-07 prot_Q91VS7 [cytosol] + pmet_MA-R02069_REV [mitochondria] -> 2-hydroxyestrone-1-S-glutathione [mitochondria] | several | - | Hpgds | -
MA-R02069_REVNo15: (reversible) (No15) | 2.0276e-07 prot_A2RST1 [cytosol] + pmet_MA-R02069_REV [mitochondria] -> 2-hydroxyestrone-1-S-glutathione [mitochondria] | several | - | Mgst1 | -
MA-R02069_REVNo16: (reversible) (No16) | 6.8033e-07 prot_Q9CPU4 [cytosol] + pmet_MA-R02069_REV [mitochondria] -> 2-hydroxyestrone-1-S-glutathione [mitochondria] | several | - | Mgst2 | -
arm_MA-R02073_REV: (reversible) (arm) | estrone-2,3-quinone + GSH -> pmet_MA-R02073_REV | mitochondria | - | Gsta1 or Gsta2 or Gstk1 or Gstm2 or Gstm4 or Gstm5 or Gstm7 or Gsto1 or Gsto2 or Gstp1 or Gstp2 or Gstt2 or Gstz1 or Hpgds or Mgst1 or Mgst2 or Mgst3 | -
MA-R02073_REVNo1: (reversible) (No1) | 2.0276e-07 prot_P13745 [cytosol] + pmet_MA-R02073_REV [mitochondria] -> 2-hydroxyestrone-4-S-glutathione [mitochondria] | several | - | Gsta1 | -
arm_MA-R02073: (arm) | 2-hydroxyestrone-4-S-glutathione -> pmet_MA-R02073 | mitochondria | - | Gsta1 or Gsta2 or Gstk1 or Gstm2 or Gstm4 or Gstm5 or Gstm7 or Gsto1 or Gsto2 or Gstp1 or Gstp2 or Gstt2 or Gstz1 or Hpgds or Mgst1 or Mgst2 or Mgst3 | -
MA-R02073No1: (No1) | 1.2151e-07 prot_P13745 [cytosol] + pmet_MA-R02073 [mitochondria] -> estrone-2,3-quinone [mitochondria] + GSH [mitochondria] | several | - | Gsta1 | -
arm_MA-R02096: (arm) | 17beta-estradiol-3,4-quinone + GSH -> pmet_MA-R02096 | mitochondria | - | Gsta1 or Gsta2 or Gstk1 or Gstm2 or Gstm4 or Gstm5 or Gstm7 or Gsto1 or Gsto2 or Gstp1 or Gstp2 or Gstt2 or Gstz1 or Hpgds or Mgst1 or Mgst2 or Mgst3 | -
MA-R02096No1: (No1) | 2.0276e-07 prot_P13745 [cytosol] + pmet_MA-R02096 [mitochondria] -> 4-hydroxy-17beta-estradiol-2-S-glutathione [mitochondria] | several | - | Gsta1 | -
arm_MA-R02096_REV: (reversible) (arm) | 4-hydroxy-17beta-estradiol-2-S-glutathione -> pmet_MA-R02096_REV | mitochondria | - | Gsta1 or Gsta2 or Gstk1 or Gstm2 or Gstm4 or Gstm5 or Gstm7 or Gsto1 or Gsto2 or Gstp1 or Gstp2 or Gstt2 or Gstz1 or Hpgds or Mgst1 or Mgst2 or Mgst3 | -
MA-R02096_REVNo1: (reversible) (No1) | 1.2151e-07 prot_P13745 [cytosol] + pmet_MA-R02096_REV [mitochondria] -> 17beta-estradiol-3,4-quinone [mitochondria] + GSH [mitochondria] | several | - | Gsta1 | -
arm_MA-R02107: (arm) | 17beta-estradiol-2,3-quinone + GSH -> pmet_MA-R02107 | mitochondria | - | Gsta1 or Gsta2 or Gstk1 or Gstm2 or Gstm4 or Gstm5 or Gstm7 or Gsto1 or Gsto2 or Gstp1 or Gstp2 or Gstt2 or Gstz1 or Hpgds or Mgst1 or Mgst2 or Mgst3 | -
MA-R02107No1: (No1) | 2.0276e-07 prot_P13745 [cytosol] + pmet_MA-R02107 [mitochondria] -> 2-hydroxy-17beta-estradiol-4-S-glutathione [mitochondria] | several | - | Gsta1 | -
arm_MA-R02107_REV: (reversible) (arm) | 2-hydroxy-17beta-estradiol-4-S-glutathione -> pmet_MA-R02107_REV | mitochondria | - | Gsta1 or Gsta2 or Gstk1 or Gstm2 or Gstm4 or Gstm5 or Gstm7 or Gsto1 or Gsto2 or Gstp1 or Gstp2 or Gstt2 or Gstz1 or Hpgds or Mgst1 or Mgst2 or Mgst3 | -
MA-R02107_REVNo1: (reversible) (No1) | 1.2151e-07 prot_P13745 [cytosol] + pmet_MA-R02107_REV [mitochondria] -> 17beta-estradiol-2,3-quinone [mitochondria] + GSH [mitochondria] | several | - | Gsta1 | -
arm_MA-R02111: (arm) | 17beta-estradiol-2,3-quinone + GSH -> pmet_MA-R02111 | mitochondria | - | Gsta1 or Gsta2 or Gstk1 or Gstm2 or Gstm4 or Gstm5 or Gstm7 or Gsto1 or Gsto2 or Gstp1 or Gstp2 or Gstt2 or Gstz1 or Hpgds or Mgst1 or Mgst2 or Mgst3 | -
MA-R02111No1: (No1) | 2.0276e-07 prot_P13745 [cytosol] + pmet_MA-R02111 [mitochondria] -> 2-hydroxy-17beta-estradiol-1-S-glutathione [mitochondria] | several | - | Gsta1 | -
arm_MA-R02111_REV: (reversible) (arm) | 2-hydroxy-17beta-estradiol-1-S-glutathione -> pmet_MA-R02111_REV | mitochondria | - | Gsta1 or Gsta2 or Gstk1 or Gstm2 or Gstm4 or Gstm5 or Gstm7 or Gsto1 or Gsto2 or Gstp1 or Gstp2 or Gstt2 or Gstz1 or Hpgds or Mgst1 or Mgst2 or Mgst3 | -
MA-R02111_REVNo1: (reversible) (No1) | 1.2151e-07 prot_P13745 [cytosol] + pmet_MA-R02111_REV [mitochondria] -> 17beta-estradiol-2,3-quinone [mitochondria] + GSH [mitochondria] | several | - | Gsta1 | -
arm_MA-R02084_REV: (reversible) (arm) | estrone-3,4-quinone + GSH -> pmet_MA-R02084_REV | mitochondria | - | Gsta1 or Gsta2 or Gstk1 or Gstm2 or Gstm4 or Gstm5 or Gstm7 or Gsto1 or Gsto2 or Gstp1 or Gstp2 or Gstt2 or Gstz1 or Hpgds or Mgst1 or Mgst2 or Mgst3 | -
MA-R02084_REVNo1: (reversible) (No1) | 2.0276e-07 prot_P13745 [cytosol] + pmet_MA-R02084_REV [mitochondria] -> 4-hydroxyestrone-2-S-glutathione [mitochondria] | several | - | Gsta1 | -
arm_MA-R02084: (arm) | 4-hydroxyestrone-2-S-glutathione -> pmet_MA-R02084 | mitochondria | - | Gsta1 or Gsta2 or Gstk1 or Gstm2 or Gstm4 or Gstm5 or Gstm7 or Gsto1 or Gsto2 or Gstp1 or Gstp2 or Gstt2 or Gstz1 or Hpgds or Mgst1 or Mgst2 or Mgst3 | -
MA-R02084No1: (No1) | 1.2151e-07 prot_P13745 [cytosol] + pmet_MA-R02084 [mitochondria] -> estrone-3,4-quinone [mitochondria] + GSH [mitochondria] | several | - | Gsta1 | -
MA-R02084No2: (No2) | 1.2151e-07 prot_P10648 [cytosol] + pmet_MA-R02084 [mitochondria] -> estrone-3,4-quinone [mitochondria] + GSH [mitochondria] | several | - | Gsta2 | -
MA-R02084No3: (No3) | 1.2151e-07 prot_Q9DCM2 [cytosol] + pmet_MA-R02084 [mitochondria] -> estrone-3,4-quinone [mitochondria] + GSH [mitochondria] | several | - | Gstk1 | -
MA-R02084No4: (No4) | 1.2151e-07 prot_P15626 [cytosol] + pmet_MA-R02084 [mitochondria] -> estrone-3,4-quinone [mitochondria] + GSH [mitochondria] | several | - | Gstm2 | -
MA-R02084No5: (No5) | 1.2151e-07 prot_Q8R5I6 [cytosol] + pmet_MA-R02084 [mitochondria] -> estrone-3,4-quinone [mitochondria] + GSH [mitochondria] | several | - | Gstm4 | -
MA-R02084No6: (No6) | 1.2151e-07 prot_O35660 [cytosol] + pmet_MA-R02084 [mitochondria] -> estrone-3,4-quinone [mitochondria] + GSH [mitochondria] | several | - | Gstm5 | -
MA-R02084No7: (No7) | 1.2151e-07 prot_O09131 [cytosol] + pmet_MA-R02084 [mitochondria] -> estrone-3,4-quinone [mitochondria] + GSH [mitochondria] | several | - | Gstm7 | -
MA-R02084No8: (No8) | 1.2151e-07 prot_Q8K2Q2 [cytosol] + pmet_MA-R02084 [mitochondria] -> estrone-3,4-quinone [mitochondria] + GSH [mitochondria] | several | - | Gsto1 | -
MA-R02084No9: (No9) | 1.2151e-07 prot_P19157 [cytosol] + pmet_MA-R02084 [mitochondria] -> estrone-3,4-quinone [mitochondria] + GSH [mitochondria] | several | - | Gsto2 | -
MA-R02084No10: (No10) | 1.2151e-07 prot_P46425 [cytosol] + pmet_MA-R02084 [mitochondria] -> estrone-3,4-quinone [mitochondria] + GSH [mitochondria] | several | - | Gstp1 | -
MA-R02084No11: (No11) | 1.2151e-07 prot_Q61133 [cytosol] + pmet_MA-R02084 [mitochondria] -> estrone-3,4-quinone [mitochondria] + GSH [mitochondria] | several | - | Gstp2 | -
MA-R02084No12: (No12) | 1.2151e-07 prot_Q9WVL0 [cytosol] + pmet_MA-R02084 [mitochondria] -> estrone-3,4-quinone [mitochondria] + GSH [mitochondria] | several | - | Gstt2 | -
MA-R02084No13: (No13) | 1.2151e-07 prot_Q9JHF7 [cytosol] + pmet_MA-R02084 [mitochondria] -> estrone-3,4-quinone [mitochondria] + GSH [mitochondria] | several | - | Gstz1 | -
MA-R02084No14: (No14) | 1.2151e-07 prot_Q91VS7 [cytosol] + pmet_MA-R02084 [mitochondria] -> estrone-3,4-quinone [mitochondria] + GSH [mitochondria] | several | - | Hpgds | -
MA-R02084No15: (No15) | 1.2151e-07 prot_A2RST1 [cytosol] + pmet_MA-R02084 [mitochondria] -> estrone-3,4-quinone [mitochondria] + GSH [mitochondria] | several | - | Mgst1 | -
MA-R02084No16: (No16) | 0.0011111 prot_Q9CPU4 [cytosol] + pmet_MA-R02084 [mitochondria] -> estrone-3,4-quinone [mitochondria] + GSH [mitochondria] | several | - | Mgst2 | -
MA-R02084_REVNo2: (reversible) (No2) | 2.0276e-07 prot_P10648 [cytosol] + pmet_MA-R02084_REV [mitochondria] -> 4-hydroxyestrone-2-S-glutathione [mitochondria] | several | - | Gsta2 | -
MA-R02084_REVNo3: (reversible) (No3) | 2.0276e-07 prot_Q9DCM2 [cytosol] + pmet_MA-R02084_REV [mitochondria] -> 4-hydroxyestrone-2-S-glutathione [mitochondria] | several | - | Gstk1 | -
MA-R02084_REVNo4: (reversible) (No4) | 2.0276e-07 prot_P15626 [cytosol] + pmet_MA-R02084_REV [mitochondria] -> 4-hydroxyestrone-2-S-glutathione [mitochondria] | several | - | Gstm2 | -
MA-R02084_REVNo5: (reversible) (No5) | 2.0276e-07 prot_Q8R5I6 [cytosol] + pmet_MA-R02084_REV [mitochondria] -> 4-hydroxyestrone-2-S-glutathione [mitochondria] | several | - | Gstm4 | -
MA-R02084_REVNo6: (reversible) (No6) | 2.0276e-07 prot_O35660 [cytosol] + pmet_MA-R02084_REV [mitochondria] -> 4-hydroxyestrone-2-S-glutathione [mitochondria] | several | - | Gstm5 | -
MA-R02084_REVNo7: (reversible) (No7) | 2.0276e-07 prot_O09131 [cytosol] + pmet_MA-R02084_REV [mitochondria] -> 4-hydroxyestrone-2-S-glutathione [mitochondria] | several | - | Gstm7 | -
MA-R02084_REVNo8: (reversible) (No8) | 2.0276e-07 prot_Q8K2Q2 [cytosol] + pmet_MA-R02084_REV [mitochondria] -> 4-hydroxyestrone-2-S-glutathione [mitochondria] | several | - | Gsto1 | -
MA-R02084_REVNo9: (reversible) (No9) | 2.0276e-07 prot_P19157 [cytosol] + pmet_MA-R02084_REV [mitochondria] -> 4-hydroxyestrone-2-S-glutathione [mitochondria] | several | - | Gsto2 | -
MA-R02084_REVNo10: (reversible) (No10) | 2.0276e-07 prot_P46425 [cytosol] + pmet_MA-R02084_REV [mitochondria] -> 4-hydroxyestrone-2-S-glutathione [mitochondria] | several | - | Gstp1 | -
MA-R02084_REVNo11: (reversible) (No11) | 2.0276e-07 prot_Q61133 [cytosol] + pmet_MA-R02084_REV [mitochondria] -> 4-hydroxyestrone-2-S-glutathione [mitochondria] | several | - | Gstp2 | -
MA-R02084_REVNo12: (reversible) (No12) | 2.0276e-07 prot_Q9WVL0 [cytosol] + pmet_MA-R02084_REV [mitochondria] -> 4-hydroxyestrone-2-S-glutathione [mitochondria] | several | - | Gstt2 | -
MA-R02084_REVNo13: (reversible) (No13) | 2.0276e-07 prot_Q9JHF7 [cytosol] + pmet_MA-R02084_REV [mitochondria] -> 4-hydroxyestrone-2-S-glutathione [mitochondria] | several | - | Gstz1 | -
MA-R02084_REVNo14: (reversible) (No14) | 2.0276e-07 prot_Q91VS7 [cytosol] + pmet_MA-R02084_REV [mitochondria] -> 4-hydroxyestrone-2-S-glutathione [mitochondria] | several | - | Hpgds | -
MA-R02084_REVNo15: (reversible) (No15) | 2.0276e-07 prot_A2RST1 [cytosol] + pmet_MA-R02084_REV [mitochondria] -> 4-hydroxyestrone-2-S-glutathione [mitochondria] | several | - | Mgst1 | -
MA-R02084_REVNo16: (reversible) (No16) | 6.8033e-07 prot_Q9CPU4 [cytosol] + pmet_MA-R02084_REV [mitochondria] -> 4-hydroxyestrone-2-S-glutathione [mitochondria] | several | - | Mgst2 | -
MA-R02111_REVNo2: (reversible) (No2) | 1.2151e-07 prot_P10648 [cytosol] + pmet_MA-R02111_REV [mitochondria] -> 17beta-estradiol-2,3-quinone [mitochondria] + GSH [mitochondria] | several | - | Gsta2 | -
MA-R02111_REVNo3: (reversible) (No3) | 1.2151e-07 prot_Q9DCM2 [cytosol] + pmet_MA-R02111_REV [mitochondria] -> 17beta-estradiol-2,3-quinone [mitochondria] + GSH [mitochondria] | several | - | Gstk1 | -
MA-R02111_REVNo4: (reversible) (No4) | 1.2151e-07 prot_P15626 [cytosol] + pmet_MA-R02111_REV [mitochondria] -> 17beta-estradiol-2,3-quinone [mitochondria] + GSH [mitochondria] | several | - | Gstm2 | -
MA-R02111_REVNo5: (reversible) (No5) | 1.2151e-07 prot_Q8R5I6 [cytosol] + pmet_MA-R02111_REV [mitochondria] -> 17beta-estradiol-2,3-quinone [mitochondria] + GSH [mitochondria] | several | - | Gstm4 | -
MA-R02111_REVNo6: (reversible) (No6) | 1.2151e-07 prot_O35660 [cytosol] + pmet_MA-R02111_REV [mitochondria] -> 17beta-estradiol-2,3-quinone [mitochondria] + GSH [mitochondria] | several | - | Gstm5 | -
MA-R02111_REVNo7: (reversible) (No7) | 1.2151e-07 prot_O09131 [cytosol] + pmet_MA-R02111_REV [mitochondria] -> 17beta-estradiol-2,3-quinone [mitochondria] + GSH [mitochondria] | several | - | Gstm7 | -
MA-R02111_REVNo8: (reversible) (No8) | 1.2151e-07 prot_Q8K2Q2 [cytosol] + pmet_MA-R02111_REV [mitochondria] -> 17beta-estradiol-2,3-quinone [mitochondria] + GSH [mitochondria] | several | - | Gsto1 | -
MA-R02111_REVNo9: (reversible) (No9) | 1.2151e-07 prot_P19157 [cytosol] + pmet_MA-R02111_REV [mitochondria] -> 17beta-estradiol-2,3-quinone [mitochondria] + GSH [mitochondria] | several | - | Gsto2 | -
MA-R02111_REVNo10: (reversible) (No10) | 1.2151e-07 prot_P46425 [cytosol] + pmet_MA-R02111_REV [mitochondria] -> 17beta-estradiol-2,3-quinone [mitochondria] + GSH [mitochondria] | several | - | Gstp1 | -
MA-R02111_REVNo11: (reversible) (No11) | 1.2151e-07 prot_Q61133 [cytosol] + pmet_MA-R02111_REV [mitochondria] -> 17beta-estradiol-2,3-quinone [mitochondria] + GSH [mitochondria] | several | - | Gstp2 | -
MA-R02111_REVNo12: (reversible) (No12) | 1.2151e-07 prot_Q9WVL0 [cytosol] + pmet_MA-R02111_REV [mitochondria] -> 17beta-estradiol-2,3-quinone [mitochondria] + GSH [mitochondria] | several | - | Gstt2 | -
MA-R02111_REVNo13: (reversible) (No13) | 1.2151e-07 prot_Q9JHF7 [cytosol] + pmet_MA-R02111_REV [mitochondria] -> 17beta-estradiol-2,3-quinone [mitochondria] + GSH [mitochondria] | several | - | Gstz1 | -
MA-R02111_REVNo14: (reversible) (No14) | 1.2151e-07 prot_Q91VS7 [cytosol] + pmet_MA-R02111_REV [mitochondria] -> 17beta-estradiol-2,3-quinone [mitochondria] + GSH [mitochondria] | several | - | Hpgds | -
MA-R02111_REVNo15: (reversible) (No15) | 1.2151e-07 prot_A2RST1 [cytosol] + pmet_MA-R02111_REV [mitochondria] -> 17beta-estradiol-2,3-quinone [mitochondria] + GSH [mitochondria] | several | - | Mgst1 | -
MA-R02111_REVNo16: (reversible) (No16) | 0.0011111 prot_Q9CPU4 [cytosol] + pmet_MA-R02111_REV [mitochondria] -> 17beta-estradiol-2,3-quinone [mitochondria] + GSH [mitochondria] | several | - | Mgst2 | -
MA-R02111No2: (No2) | 2.0276e-07 prot_P10648 [cytosol] + pmet_MA-R02111 [mitochondria] -> 2-hydroxy-17beta-estradiol-1-S-glutathione [mitochondria] | several | - | Gsta2 | -
MA-R02111No3: (No3) | 2.0276e-07 prot_Q9DCM2 [cytosol] + pmet_MA-R02111 [mitochondria] -> 2-hydroxy-17beta-estradiol-1-S-glutathione [mitochondria] | several | - | Gstk1 | -
MA-R02111No4: (No4) | 2.0276e-07 prot_P15626 [cytosol] + pmet_MA-R02111 [mitochondria] -> 2-hydroxy-17beta-estradiol-1-S-glutathione [mitochondria] | several | - | Gstm2 | -
MA-R02111No5: (No5) | 2.0276e-07 prot_Q8R5I6 [cytosol] + pmet_MA-R02111 [mitochondria] -> 2-hydroxy-17beta-estradiol-1-S-glutathione [mitochondria] | several | - | Gstm4 | -
MA-R02111No6: (No6) | 2.0276e-07 prot_O35660 [cytosol] + pmet_MA-R02111 [mitochondria] -> 2-hydroxy-17beta-estradiol-1-S-glutathione [mitochondria] | several | - | Gstm5 | -
MA-R02111No7: (No7) | 2.0276e-07 prot_O09131 [cytosol] + pmet_MA-R02111 [mitochondria] -> 2-hydroxy-17beta-estradiol-1-S-glutathione [mitochondria] | several | - | Gstm7 | -
MA-R02111No8: (No8) | 2.0276e-07 prot_Q8K2Q2 [cytosol] + pmet_MA-R02111 [mitochondria] -> 2-hydroxy-17beta-estradiol-1-S-glutathione [mitochondria] | several | - | Gsto1 | -
MA-R02111No9: (No9) | 2.0276e-07 prot_P19157 [cytosol] + pmet_MA-R02111 [mitochondria] -> 2-hydroxy-17beta-estradiol-1-S-glutathione [mitochondria] | several | - | Gsto2 | -
MA-R02111No10: (No10) | 2.0276e-07 prot_P46425 [cytosol] + pmet_MA-R02111 [mitochondria] -> 2-hydroxy-17beta-estradiol-1-S-glutathione [mitochondria] | several | - | Gstp1 | -
MA-R02111No11: (No11) | 2.0276e-07 prot_Q61133 [cytosol] + pmet_MA-R02111 [mitochondria] -> 2-hydroxy-17beta-estradiol-1-S-glutathione [mitochondria] | several | - | Gstp2 | -